One subsystem of AGORA 1.03 Pseudomonas aeruginosa NCGM2.S1, a genome-scale metabolic model of Pseudomonas aeruginosa NCGM2.S1: 26 reactions and 27 genes.

reaction | equation | compartment | EC | gene rule | PMID
4-amino-4-deoxychorismate synthase | chorismate + L-glutamine → 4-amino-4-deoxychorismate + L-glutamate(1-) | cytosol | 2.6.1.85 | 1089456.5.peg.2640 or 1089456.5.peg.5531 or (1089456.5.peg.1837 or 1089456.5.peg.5531) | -
4-aminobenzoate synthase | 4-amino-4-deoxychorismate → 4-Aminobenzoate + H+ + pyruvate | cytosol | 4.1.3.38 | 1089456.5.peg.4067 | -
dihydropteroate synthase | 2-Amino-4-hydroxy-6-hydroxymethyl-7,8-dihydropteridine + 4-Aminobenzoate → Dihydropteroate + H2O | cytosol | - | 1089456.5.peg.786 or 1089456.5.peg.1740 | -
dihydrofolate synthase | ATP + Dihydropteroate + L-glutamate(1-) → ADP + 7,8-Dihydrofolate + H+ + phosphate | cytosol | 6.3.2.12, 6.3.2.17 | 1089456.5.peg.4220 and 1089456.5.peg.4220 | -
dihydrofolate reductase | 7,8-Dihydrofolate + NADP+ ⇌ Folate + NADPH | cytosol | - | (1089456.5.peg.4589 or 1089456.5.peg.5834) or 1089456.5.peg.4555 | -
Dihydrofolate Reductase | 7,8-Dihydrofolate + H+ + NADPH ⇌ NADP+ + 5,6,7,8-Tetrahydrofolate | cytosol | 1.5.1.3 | (1089456.5.peg.4589 or 1089456.5.peg.5834) or 1089456.5.peg.4555 | -
Folylpolyglutamate Synthetase | ATP + 4 L-glutamate(1-) + 5,6,7,8-Tetrahydrofolate → pentaglutamyl folate (THF) + ADP + 3 H2O + H+ + phosphate | cytosol | - | 1089456.5.peg.4212 | -
TetrahydrofolateL-glutamate gamma-ligase (ADP-forming) | ATP + L-glutamate(1-) + 5,6,7,8-Tetrahydrofolate → ADP + H+ + phosphate + Tetrahydrofolyl-[Glu](2) | cytosol | 6.3.2.17 | 1089456.5.peg.4220 and 1089456.5.peg.4220 | -
dihydropteroate synthase | 4-Aminobenzoate + 6-hydroxymethyl-dihydropterin pyrophosphate → Dihydropteroate + Diphosphate | cytosol | 2.5.1.15 | 1089456.5.peg.1740 or 1089456.5.peg.783 | -
dihydropteroate synthase | 2-Amino-4-hydroxy-6-hydroxymethyl-7,8-dihydropteridine diphosphate + 4-Aminobenzoate → Dihydropteroate + Diphosphate | cytosol | 2.5.1.15 | 1089456.5.peg.786 or 1089456.5.peg.1740 | -
Folylpolyglutamate Synthetase (10Fthf) | 10-Formyltetrahydrofolate + ATP + 4 L-glutamate(1-) → 10-formyltetrahydrofolate-[Glu](5) + ADP + 3 H2O + H+ + phosphate | cytosol | - | 1089456.5.peg.4220 and 1089456.5.peg.4220 | -
alkaline phosphatase (Dihydroneopterin) | 7,8-dihydroneopterin 3-triphosphate(4-) + 3 H2O → Dihydroneopterin + 2 H+ + 3 phosphate | cytosol | 3.1.3.1 | 1089456.5.peg.4403 | -
dihydroneopterin aldolase | Dihydroneopterin → 2-Amino-4-hydroxy-6-hydroxymethyl-7,8-dihydropteridine + glycolaldehyde | cytosol | - | 1089456.5.peg.5582 | -
2-amino-4-hydroxy-6-hydroxymethyldihydropteridine diphosphokinase | 2-Amino-4-hydroxy-6-hydroxymethyl-7,8-dihydropteridine + ATP → 2-Amino-4-hydroxy-6-hydroxymethyl-7,8-dihydropteridine diphosphate + AMP + H+ | cytosol | - | 1089456.5.peg.809 or 1089456.5.peg.5581 | -
dihydroneopterin aldolase | Dihydroneopterin → 6-hydroxymethyl dihydropterin + glycolaldehyde | cytosol | - | 1089456.5.peg.5576 | -
6-hydroxymethyl-dihydropterin pyrophosphokinase | 6-hydroxymethyl dihydropterin + ATP → 6-hydroxymethyl-dihydropterin pyrophosphate + AMP + H+ | cytosol | 2.7.6.3 | 1089456.5.peg.5575 or 1089456.5.peg.806 | -
5-Formethyltetrahydrofolate Cyclo-Ligase | 5-formyltetrahydrofolate(2-) + ATP → ADP + 5,10-Methenyltetrahydrofolate + phosphate | cytosol | 6.3.3.2 | 1089456.5.peg.5971 | -
Methenyltetrahydrofolate Cyclohydrolase | H2O + 5,10-Methenyltetrahydrofolate ⇌ 10-Formyltetrahydrofolate + H+ | cytosol | 1.5.1.15, 3.5.4.9 | 1089456.5.peg.2682 and 1089456.5.peg.2682 | -
formyltetrahydrofolate deformylase | 10-Formyltetrahydrofolate + H2O → Formate + H+ + 5,6,7,8-Tetrahydrofolate | cytosol | 3.5.1.10 | 1089456.5.peg.6171 or 1089456.5.peg.1283 | -
Methylenetetrahydrofolate Dehydrogenase (NADP) | 5,10-Methylenetetrahydrofolate + NADP+ ⇌ 5,10-Methenyltetrahydrofolate + NADPH | cytosol | 1.5.1.5 | 1089456.5.peg.2682 and 1089456.5.peg.2682 | -
methylenetetrahydrofolate reductase NADPH2 | 5-Methyltetrahydrofolate + NADP+ ⇌ 2 H+ + 5,10-Methylenetetrahydrofolate + NADPH | cytosol | - | 1089456.5.peg.5748 | -
5-Methyltetrahydrofolate:NAD+ Oxidoreductase / Ec:1.5.1.20 | 5-Methyltetrahydrofolate + NAD+ ⇌ 2 H+ + 5,10-Methylenetetrahydrofolate + NADH | cytosol | - | 1089456.5.peg.5748 | -
GTP 7, 8-8, 9-Dihydrolase | GTP + H2O → Formamidopyrimidine nucleoside triphosphate | cytosol | 3.5.4.16 | (1089456.5.peg.2554 or 1089456.5.peg.4556) or 1089456.5.peg.6298 | -
Formamidopyrimidine Nucleoside Triphosphate 7, 8-8, 9-Dihydrolase | Formamidopyrimidine nucleoside triphosphate + H2O → 2,5-Diaminopyrimidine nucleoside triphosphate + Formate + H+ | cytosol | 3.5.4.16 | (1089456.5.peg.2554 or 1089456.5.peg.4556) or 1089456.5.peg.6298 | -
GTP 7, 8-8, 9-Dihydrolase | 2,5-Diaminopyrimidine nucleoside triphosphate → 2,5-Diamino-6-(5-triphosphoryl-3,4-trihydroxy-2-oxopentyl)- amino-4-oxopyrimidine | cytosol | 3.5.4.16 | (1089456.5.peg.2554 or 1089456.5.peg.4556) or 1089456.5.peg.6298 | -
2-Amino-4-Hydroxy-6- (Erythro-1, 2, 3-Trihydroxypropyl) Dihydropteridine Triphosphate 7, 8-8, 9-Dihydrolase | 7,8-dihydroneopterin 3-triphosphate(4-) + H2O → 2,5-Diamino-6-(5-triphosphoryl-3,4-trihydroxy-2-oxopentyl)- amino-4-oxopyrimidine | cytosol | 3.5.4.16 | (1089456.5.peg.2554 or 1089456.5.peg.4556) or 1089456.5.peg.6298 | -

Subsystem: Folate metabolism